Galactose metabolism in Treponema pallidum subsp. pallidum SS14
Subsystem of 455434.6 (emmamglass/PATHGENN), a genome-scale metabolic model of Treponema pallidum subsp. pallidum SS14. It holds 5 reactions and 2 genes.
The model file names no subsystems; reactions are grouped by the subsystem or pathway that their identifiers have in BiGG, VMH, KEGG or MetaCyc, so a group may be only a fragment of its pathway.
The model names genes by KEGG entries, such as tpa:TP_0418. These are probably homologs, not this organism's own genes.

reaction | equation | compartment | EC | gene rule | PMID
ATP:D-galactose 1-phosphotransferase | ATP + Galactose ⇌ ADP + D-Galactose 1-phosphate + H+ | cytosol | 2.7.1.6 | tpa:TP_0418 | -
CTP:D-Tagatose 6-phosphate 1-phosphotransferase | D-Tagatose 6-phosphate + CTP ⇌ CDP + D-Tagatose 1,6-biphosphate + H+ | cytosol | 2.7.1.11 | tpa:TP_0108 | -
ITP:D-Tagatose 6-phosphate 1-phosphotransferase | ITP + D-Tagatose 6-phosphate ⇌ IDP + H+ + D-Tagatose 1,6-biphosphate | cytosol | 2.7.1.11 | tpa:TP_0108 | -
UTP:D-Tagatose 6-phosphate 1-phosphotransferase | UTP + D-Tagatose 6-phosphate ⇌ UDP + H+ + D-Tagatose 1,6-biphosphate | cytosol | 2.7.1.11 | tpa:TP_0108 | -
ATP:D-tagatose-6-phosphate 1-phosphotransferase | ATP + D-Tagatose 6-phosphate ⇌ ADP + H+ + D-Tagatose 1,6-biphosphate | cytosol | 2.7.1.11, 2.7.1.144, 2.7.1.56 | tpa:TP_0108 | -

Genes: tpa:TP_0418, tpa:TP_0108